Cardiolipin Biosynthesis CL(10:0/11:0/a-13:0/14:0) (SMP0597979)

Organism: Rattus norvegicus
Category: Metabolite Pathway / Metabolic
Propagated by homology from SMP0176145

Summary:
Cardiolipin (CL) is an important component of the inner mitochondrial membrane where it constitutes about 20% of the total lipid composition. It is essential for the optimal function of numerous enzymes that are involved in mitochondrial energy metabolism (Wikipedia). Cardiolipin biosynthesis occurs mainly in the mitochondria, but there also exists an alternative synthesis route for CDP-diacylglycerol that takes place in the endoplasmic reticulum. This second route may supplement this pathway. All membrane-localized enzymes are coloured dark green in the image. First, dihydroxyacetone phosphate (or glycerone phosphate) from glycolysis is used by the cytosolic enzyme glycerol-3-phosphate dehydrogenase [NAD(+)] to synthesize sn-glycerol 3-phosphate. Second, the mitochondrial outer membrane enzyme glycerol-3-phosphate acyltransferase esterifies an acyl-group to the sn-1 position of sn-glycerol 3-phosphate to form 1-acyl-sn-glycerol 3-phosphate (lysophosphatidic acid or LPA). Third, the enzyme 1-acyl-sn-glycerol-3-phosphate acyltransferase converts LPA into phosphatidic acid (PA or 1,2-diacyl-sn-glycerol 3-phosphate) by esterifying an acyl-group to the sn-2 position of the glycerol backbone. PA is then transferred to the inner mitochondrial membrane to continue cardiolipin synthesis. Fourth, magnesium-dependent phosphatidate cytidylyltransferase catalyzes the conversion of PA into CDP-diacylglycerol. Fifth, CDP-diacylglycerol--glycerol-3-phosphate 3-phosphatidyltransferase synthesizes phosphatidylglycerophosphate (PGP). Sixth, phosphatidylglycerophosphatase and protein-tyrosine phosphatase dephosphorylates PGP to form phosphatidylglycerol (PG). Last, cardiolipin synthase catalyzes the synthesis of cardiolipin by transferring a phosphatidyl group from a second CDP-diacylglycerol to PG. It requires a divalent metal cation cofactor.

References:
PMID 15057822, PMID 22673903, PMID 15489334, PMID 15632090